gapfilled_cpd00050_c0 (C-CoMP-STC/GEM-mit1002): Alanine, aspartate and glutamate metabolism
Organism: an organism or community that the file does not name
26 reactions and 28 genes.
The model file names no subsystems; reactions are grouped by the subsystem or pathway that their identifiers have in BiGG, VMH, KEGG or MetaCyc, so a group may be only a fragment of its pathway.

- H2O + N-Acetyl-L-aspartate ⇌ Acetate + L-Aspartate in the cytosol. N-Acetyl-L-aspartate amidohydrolase (EC 3.5.1.15), encoded by 2912.
- H2O + O2 + L-Aspartate → NH3 + H2O2 + Oxaloacetate in the cytosol. L-Aspartic acid:oxygen oxidoreductase (deaminating) (EC 1.4.3.16, 1.4.3.2), encoded by 2630.
- 2-Oxoglutarate + L-Aspartate ⇌ L-Glutamate + Oxaloacetate in the cytosol. L-Aspartate:2-oxoglutarate aminotransferase (EC 2.6.1.1), encoded by 2073 or 2183.
- 2-Oxoglutarate + L-Alanine ⇌ Pyruvate + L-Glutamate in the cytosol. L-Alanine:2-oxoglutarate aminotransferase (EC 2.6.1.2), encoded by 2222.
- L-Alanine + Glyoxalate ⇌ Pyruvate + Glycine in the cytosol. L-Alanine:glyoxylate aminotransferase (EC 2.6.1.44), encoded by 1940 or 1527.
- H2O + NAD + L-Alanine ⇌ NADH + NH3 + Pyruvate + H+ in the cytosol. L-Alanine:NAD+ oxidoreductase (deaminating) (EC 1.4.1.1), encoded by 2098.
- Pyruvate + GABA ⇌ L-Alanine + 4-Oxobutanoate in the cytosol. 4-aminobutyrate transaminase (pyruvate dependent) (EC 2.6.1.-, 2.6.1.19, 2.6.1.96), no gene assigned.
- H2O + NAD + 4-Oxobutanoate → NADH + Succinate + 2 H+ in the cytosol. Succinate-semialdehyde:NAD+ oxidoreductase (EC 1.2.1.16, 1.2.1.24), encoded by 3868.
- H2O + NADP + 4-Oxobutanoate ⇌ NADPH + Succinate + 2 H+ in the cytosol. Succinate-semialdehyde:NADP+ oxidoreductase (EC 1.2.1.16, 1.2.1.79), no gene assigned.
- 2-Oxoglutarate + GABA ⇌ L-Glutamate + 4-Oxobutanoate in the cytosol. 4-Aminobutanoate:2-oxoglutarate aminotransferase (EC 2.6.1.19), no gene assigned.
- L-Glutamine + D-fructose-6-phosphate ⇌ L-Glutamate + D-Glucosamine phosphate in the cytosol. L-glutamine:D-fructose-6-phosphate isomerase (deaminating) (EC 2.6.1.16), encoded by 3775.
- H2O + NAD + L-Glutamate ⇌ NADH + NH3 + 2-Oxoglutarate + H+ in the cytosol. L-Glutamate:NAD+ oxidoreductase (deaminating) (EC 1.4.1.2, 1.4.1.3, 1.4.1.4), encoded by 1953.
- H2O + NADP + L-Glutamate ⇌ NADPH + NH3 + 2-Oxoglutarate + H+ in the cytosol. L-Glutamate:NADP+ oxidoreductase (deaminating) (EC 1.4.1.3, 1.4.1.4), encoded by 3136 or 1798 or 3033 or 3034.
- NADP + 2 L-Glutamate ⇌ NADPH + 2-Oxoglutarate + L-Glutamine + H+ in the cytosol. L-Glutamate:NADP+ oxidoreductase (transaminating) (EC 1.4.1.13), encoded by 3034 and 3033.
- H2O + ATP + L-Aspartate + L-Glutamine → PPi + AMP + L-Glutamate + 2 H+ + L-Asparagine in the cytosol. L-aspartate:L-glutamine amido-ligase (AMP-forming) (EC 6.3.5.4), encoded by 2756 or 1227.
- ATP + NH3 + L-Glutamate → ADP + Phosphate + L-Glutamine + H+ in the cytosol. L-Glutamate:ammonia ligase (ADP-forming) (EC 6.3.1.2), encoded by 3079.
- H2O + L-Glutamine → NH3 + L-Glutamate in the cytosol. L-Glutamine amidohydrolase (EC 3.5.1.2, 3.5.1.38, 6.3.5.4), encoded by 1414 or 2730 or 1413.
- L-Glutamate + H+ → CO2 + GABA in the cytosol. L-glutamate 1-carboxy-lyase (4-aminobutanoate-forming) (EC 4.1.1.15), encoded by 3575.
- 2 H2O + NADP + 1-Pyrroline-5-carboxylate ⇌ NADPH + L-Glutamate + H+ in the cytosol. (S)-1-pyrroline-5-carboxylate:NADP+ oxidoreductase (EC 1.5.1.12), encoded by 3658 or 617.
- 2 H2O + NAD + 1-Pyrroline-5-carboxylate ⇌ NADH + L-Glutamate + H+ in the cytosol. (S)-1-pyrroline-5-carboxylate:NAD+ oxidoreductase (EC 1.5.1.12), no gene assigned.
- H2O + L-Asparagine → NH3 + L-Aspartate in the cytosol. L-Asparagine amidohydrolase (EC 3.5.1.1, 3.5.1.38), encoded by 1767.
- ATP + L-Aspartate + Citrulline → PPi + AMP + 2 H+ + L-Argininosuccinate in the cytosol. L-Citrulline:L-aspartate ligase (AMP-forming) (EC 6.3.4.5), encoded by 454.
- L-Argininosuccinate ⇌ L-Arginine + Fumarate in the cytosol. 2-(Nomega-L-arginino)succinate arginine-lyase (fumarate-forming) (EC 4.3.2.1), encoded by 453.
- L-Aspartate ⇌ NH3 + Fumarate in the cytosol. L-Aspartate ammonia-lyase (EC 3.5.1.38, 4.3.1.1), no gene assigned.
- L-Aspartate ⇌ D-Aspartate in the cytosol. aspartate racemase (EC 5.1.1.13), no gene assigned.
- H2O + 2 ATP + CO2 + NH3 → 2 ADP + Phosphate + 3 H+ + Carbamoylphosphate in the cytosol. Carbon-dioxide:ammonia ligase (ADP-forming,carbamate-phosphorylating) (EC 6.3.4.16, 6.3.4.16-), encoded by 928.

Genes: 2630, 2756, 1227, 2222, 453, 2912, 1940, 1527, 3775, 1953, 3868, 3079, 928, 1414, 2730, 1413, 3136, 1798, 3033, 3034, 2098, 2073, 2183, 3575, 454, 1767, 3658, 617